One subsystem of KBase model GCF_000214355.1, a genome-scale metabolic model of Leadbettera azotonutricia ZAS-9: 15 reactions and 9 genes.
The model file names no subsystems; reactions are grouped by the subsystem or pathway that their identifiers have in BiGG, VMH, KEGG or MetaCyc, so a group may be only a fragment of its pathway.

1. ATP:NAD+ 2'-phosphotransferase, EC 2.7.1.23
   ATP + NAD <-> NADP + ADP + H+  (cytosol)
   Genes: TREAZ_RS07105

2. L-aspartate:oxygen oxidoreductase, EC 1.4.3.16
   O2 + L-Aspartate -> H2O2 + H+ + Iminoaspartate  (cytosol)

3. glycerone phosphate:iminosuccinate alkyltransferase (cyclizing), EC 2.5.1.72
   Glycerone-phosphate + Iminoaspartate -> 2 H2O + Phosphate + Quinolinate  (cytosol)

4. Nicotinate-nucleotide:pyrophosphate phosphoribosyltransferase (carboxylating), EC 2.4.2.19
   H+ + PRPP + Quinolinate -> CO2 + PPi + Nicotinate ribonucleotide  (cytosol)

5. Nicotinate D-ribonucleotide phosphohydrolase, EC 3.1.3.5
   H2O + Nicotinate ribonucleotide -> Phosphate + Nicotinate D-ribonucleoside  (cytosol)
   Genes: TREAZ_RS11295

6. Nicotinate D-ribonucleoside:orthophosphate ribosyltransferase, EC 2.4.2.1
   Phosphate + Nicotinate D-ribonucleoside <-> H+ + Niacin + Ribose 1-phosphate  (cytosol)
   Genes: TREAZ_RS11380 and TREAZ_RS14325

7. Nicotinate D-ribonucleotide:diphosphate phosphoribosyltransferase, EC 2.4.2.11
   PPi + Nicotinate ribonucleotide <-> PRPP + Niacin  (cytosol)
   Genes: TREAZ_RS06840

8. N-Ribosylnicotinamide:orthophosphate ribosyltransferase, EC 2.4.2.1
   Phosphate + N-Ribosylnicotinamide <-> H+ + Nicotinamide + Ribose 1-phosphate  (cytosol)
   Genes: TREAZ_RS11380 and TREAZ_RS14325

9. Nicotinamide amidohydrolase, EC 3.5.1.19, 3.5.1.4
   H2O + Nicotinamide -> NH3 + Niacin  (cytosol)
   Genes: TREAZ_RS06845

10. ATP:nicotinamide-nucleotide adenylyltransferase, EC 2.7.7.1, 2.7.7.18
   ATP + Nicotinate ribonucleotide <-> PPi + Deamido-NAD  (cytosol)
   Genes: TREAZ_RS11715

11. Deamido-NAD+:L-glutamine amido-ligase (AMP-forming), EC 6.3.5.1
   H2O + ATP + L-Glutamine + Deamido-NAD -> NAD + PPi + AMP + L-Glutamate + 2 H+  (cytosol)
   Genes: TREAZ_RS14755

12. deamido-NAD+:ammonia ligase (AMP-forming), EC 6.3.1.5, 6.3.5.1
   ATP + NH3 + Deamido-NAD -> NAD + PPi + AMP + 2 H+  (cytosol)
   Genes: TREAZ_RS14755

13. Nicotinamide ribonucleotide phosphohydrolase, EC 3.1.3.5
   H2O + Nicotinamide ribonucleotide -> Phosphate + N-Ribosylnicotinamide  (cytosol)
   Genes: TREAZ_RS11295

14. ATP:N-ribosylnicotinamide 5'-phosphotransferase, EC 2.7.1.22
   ATP + N-Ribosylnicotinamide <-> ADP + H+ + Nicotinamide ribonucleotide  (cytosol)
   Genes: TREAZ_RS07175

15. ATP:nicotinamide-nucleotide adenylyltransferase, EC 2.7.7.1, 2.7.7.18
   ATP + Nicotinamide ribonucleotide <-> NAD + PPi  (cytosol)
   Genes: TREAZ_RS07175

Subsystem: Nicotinate and nicotinamide metabolism